One subsystem of AGORA2 Campylobacter jejuni subsp jejuni 51037, a genome-scale metabolic model of Campylobacter jejuni subsp jejuni 51037, version 2.01: 3 reactions and 4 genes.

1. NADPH protein-disulfide oxidoreductase
   NADP+ + Protein dithiol <-> H+ + NADPH + Protein disulfide  (cytosol)
   Genes: CJE28_RS03785

2. triphosphoribosyl-dephospho-CoA synthase
   ATP + Dephospho-CoA + H+ <-> Adenine + 2-(5-triphosphoribosyl)-3-dephospho-CoA  (cytosol)
   Genes: CJE28_RS02030 or WP_002869976.1

3. Peptide-methionine thioredoxin-disulfide S-oxidoreductase
   H2O + Peptide-L-methionine + Oxidized thioredoxin <-> Peptide-L-methionine (R)-S-oxide + Reduced thioredoxin  (cytosol)
   Genes: CJE28_RS00840

Genes: CJE28_RS03785, CJE28_RS02030, WP_002869976.1, CJE28_RS00840

Subsystem: Others